Starch and sucrose metabolism in Rothia aeria F0474
Subsystem of AGORA 1.03 Rothia aeria F0474, a genome-scale metabolic model of Rothia aeria F0474. It holds 12 reactions and 5 genes.

1. Maltodextrin glucosidase (dextrin)
   Dextrin + 5 Water => 6 D-glucose  (cytosol)
   Genes: g.24422.CDS.1290 or g.24422.CDS.1173

2. beta-fructofuranosidase, EC 3.2.1.26
   Water + Sucrose 6-phosphate => D-Fructose + D-Glucose 6-phosphate  (cytosol)
   Genes: g.24422.CDS.930

3. 3 phospho D glyceroyl phosphate alpha D glucose 1 phosphate 6 phosphotransferase
   3-Phospho-D-glyceroyl phosphate + D-Glucose 1-phosphate <=> 3-Phospho-D-glycerate + Alpha-D-Glucose 1,6-bisphosphate  (cytosol)
   Genes: g.24422.CDS.711

4. Isomaltose 6-alpha-D-glucanohydrolase
   Water + Isomaltose, Brachiose => 2 D-glucose  (cytosol)
   Genes: g.24422.CDS.1173 or g.24422.CDS.1290

5. maltose-6-phosphate hydrolase
   Water + Maltose 6-phosphate => D-Glucose 6-phosphate + D-glucose  (cytosol)

6. Maltodextrin glucosidase (maltoheptaose), EC 3.2.1.20
   Water + maltoheptaose => D-glucose + Maltohexaose  (cytosol)
   Genes: g.24422.CDS.1173 or g.24422.CDS.1290

7. Maltodextrin glucosidase (maltohexaose), EC 3.2.1.20
   Water + Maltohexaose => D-glucose + maltopentaose  (cytosol)
   Genes: g.24422.CDS.1290 or g.24422.CDS.1173

8. Maltodextrin glucosidase (maltopentaose), EC 3.2.1.20, 3.2.1.74
   Water + maltopentaose => D-glucose + Maltotetraose  (cytosol)
   Genes: g.24422.CDS.1290 or g.24422.CDS.1173

9. Maltodextrin glucosidase (maltotetraose)
   Water + Maltotetraose => D-glucose + maltotriose  (cytosol)
   Genes: g.24422.CDS.1173 or g.24422.CDS.1290

10. Maltodextrin Glucosidase (Maltotriose), EC 3.2.1.20
   Water + maltotriose => D-glucose + Maltose  (cytosol)
   Genes: g.24422.CDS.1173 or g.24422.CDS.1290

11. Alpha-Glucosidase, EC 3.2.1.20
   Water + Maltose => 2 D-glucose  (cytosol)
   Genes: g.24422.CDS.1173 or g.24422.CDS.1290

12. trehalose-6-phosphate hydrolase, EC 3.2.1.122, 3.2.1.93
   Water + alpha,alpha-Trehalose 6-phosphate => D-Glucose 6-phosphate + D-glucose  (cytosol)
   Genes: g.24422.CDS.1627